One subsystem of Mus musculus (SchroederLabWSU/ecMMU1868-TPS), a genome-scale metabolic model of Mus musculus: 6163 reactions and 291 genes (part 24 of 36).

3766. Transport of CystyrAsn, Extracellular (reversible)
   Cystyl-Tyrosyl-Asparagine [cytoplasm] + H+ [cytoplasm] + 0.812818 prot_Q8VEK9 [cytoplasm] -> Cystyl-Tyrosyl-Asparagine [extracellular] + H+ [extracellular]
   Genes: Slc15a2

3767. Transport of Cystine
   L-Cystathionine [extracellular] -> L-Cystathionine [cytoplasm]

3768. Transport of Cystine (reversible)
   L-Cystathionine [cytoplasm] -> L-Cystathionine [extracellular]

3769. Cytidine transport in via proton symport
   Cytidine [extracellular] + H+ [extracellular] + 0.0754679 prot_D6RFS6 [cytoplasm] -> Cytidine [cytoplasm] + H+ [cytoplasm]
   Genes: Slc28a3

3770. Cytidine transport in via proton symport (reversible)
   Cytidine [cytoplasm] + H+ [cytoplasm] + 0.0754679 prot_D6RFS6 [cytoplasm] -> Cytidine [extracellular] + H+ [extracellular]
   Genes: Slc28a3

3771. Cytidine transport in via sodium symport
   Cytidine [extracellular] + Sodium [extracellular] + 15.8253 prot_E9PXX9 [cytoplasm] -> Cytidine [cytoplasm] + Sodium [cytoplasm]
   Genes: Slc28a1

3772. Cytidine facilated transport in cytosol (reversible)
   Cytidine [cytoplasm] + 0.981072 prot_A0A494BAC3 [cytoplasm] -> Cytidine [extracellular]
   Genes: Slc29a2

3773. Cytidine transport in via sodium symport
   Cytidine [extracellular] + Sodium [extracellular] + 0.0754679 prot_D6RFS6 [cytoplasm] -> Cytidine [cytoplasm] + Sodium [cytoplasm]
   Genes: Slc28a3

3774. Cytidine facilated transport in cytosol (reversible)
   Cytidine [cytoplasm] + 3.88587 prot_A8VP81 [cytoplasm] -> Cytidine [extracellular]
   Genes: Slc29a1

3775. Cytidine transport (1:2 Na/cytd cotransport)
   Cytidine [extracellular] + 2 Sodium [extracellular] + 0.0754679 prot_D6RFS6 [cytoplasm] -> Cytidine [cytoplasm] + 2 Sodium [cytoplasm]
   Genes: Slc28a3

3776. Cytidine facilated transport in cytosol
   Cytidine [extracellular] + 0.981072 prot_A0A494BAC3 [cytoplasm] -> Cytidine [cytoplasm]
   Genes: Slc29a2

3777. Cytidine facilated transport in cytosol
   Cytidine [extracellular] + 3.88587 prot_A8VP81 [cytoplasm] -> Cytidine [cytoplasm]
   Genes: Slc29a1

3778. Deoxyadenosine transport via diffusion
   2-Deoxyadenosine [extracellular] + 1.98296 prot_A0A494BAC3 [cytoplasm] -> 2-Deoxyadenosine [cytoplasm]
   Genes: Slc29a2

3779. Deoxyadenosine transport via diffusion (reversible)
   2-Deoxyadenosine [cytoplasm] + 1.98296 prot_A0A494BAC3 [cytoplasm] -> 2-Deoxyadenosine [extracellular]
   Genes: Slc29a2

3780. HMR 6363
   2-Deoxyadenosine [extracellular] + 2 Sodium [extracellular] + 0.151013 prot_D6RFS6 [cytoplasm] -> 2-Deoxyadenosine [cytoplasm] + 2 Sodium [cytoplasm]
   Genes: Slc28a3

3781. Concentrative Nucleoside Transporter (CNT) TCDB:2.A.41.2.3
   2-Deoxyadenosine [extracellular] + Sodium [extracellular] + 38.8038 prot_E9PXX9 [cytoplasm] -> 2-Deoxyadenosine [cytoplasm] + Sodium [cytoplasm]
   Genes: Slc28a1

3782. Concentrative Nucleoside Transporter (CNT) TCDB:2.A.41.2.3
   2-Deoxyadenosine [extracellular] + Sodium [extracellular] + 0.151013 prot_D6RFS6 [cytoplasm] -> 2-Deoxyadenosine [cytoplasm] + Sodium [cytoplasm]
   Genes: Slc28a3

3783. Diacylglycerol Transport
   Diglyceride [extracellular] -> Diglyceride [cytoplasm]

3784. Diacylglycerol Transport (reversible)
   Diglyceride [cytoplasm] -> Diglyceride [extracellular]

3785. Glucuronidated bile acid excretion (DCA-24g)
   ATP [cytoplasm] + Deoxycholic acid-24glucuronide, CDA-24G [cytoplasm] + H2O [cytoplasm] + 0.643202 prot_Q9CVX4 [cytoplasm] -> ADP [cytoplasm] + Deoxycholic acid-24glucuronide, CDA-24G [extracellular] + H+ [cytoplasm] + Orthophosphate [cytoplasm]
   Genes: Abcc3

3786. Glucuronidated bile acid excretion (DCA-24g)
   ATP [cytoplasm] + Deoxycholic acid-24glucuronide, CDA-24G [cytoplasm] + H2O [cytoplasm] + 0.252748 prot_Q9JL39 [cytoplasm] -> ADP [cytoplasm] + Deoxycholic acid-24glucuronide, CDA-24G [extracellular] + H+ [cytoplasm] + Orthophosphate [cytoplasm]
   Genes: Abcb11

3787. Glucuronidated bile acid excretion (DCA-24g)
   ATP [cytoplasm] + Deoxycholic acid-24glucuronide, CDA-24G [cytoplasm] + H2O [cytoplasm] + 0.313668 prot_Q9JL42 [cytoplasm] -> ADP [cytoplasm] + Deoxycholic acid-24glucuronide, CDA-24G [extracellular] + H+ [cytoplasm] + Orthophosphate [cytoplasm]
   Genes: Abcc2

3788. Glucuronidated bile acid excretion (DCA-24g)
   ATP [cytoplasm] + Deoxycholic acid-24glucuronide, CDA-24G [cytoplasm] + H2O [cytoplasm] + 0.520854 prot_A0A0N4SWA2 [cytoplasm] -> ADP [cytoplasm] + Deoxycholic acid-24glucuronide, CDA-24G [extracellular] + H+ [cytoplasm] + Orthophosphate [cytoplasm]
   Genes: Abcg2

3789. Glucuronidated Compound Transport (DCA-24g)
   Deoxycholic acid-24glucuronide, CDA-24G [cytoplasm] -> Deoxycholic acid-24glucuronide, CDA-24G [endoplasmic_reticulum]

3790. Glucuronidated Compound Transport (DCA-24g) (reversible)
   Deoxycholic acid-24glucuronide, CDA-24G [endoplasmic_reticulum] -> Deoxycholic acid-24glucuronide, CDA-24G [cytoplasm]

3791. Glucuronidated bile acid excretion (DCA-3G)
   ATP [cytoplasm] + Deoxycholic acid-3glucuronide, CDA-3G [cytoplasm] + H2O [cytoplasm] + 0.643202 prot_Q9CVX4 [cytoplasm] -> ADP [cytoplasm] + Deoxycholic acid-3glucuronide, CDA-3G [extracellular] + H+ [cytoplasm] + Orthophosphate [cytoplasm]
   Genes: Abcc3

3792. Glucuronidated bile acid excretion (DCA-3G)
   ATP [cytoplasm] + Deoxycholic acid-3glucuronide, CDA-3G [cytoplasm] + H2O [cytoplasm] + 0.252748 prot_Q9JL39 [cytoplasm] -> ADP [cytoplasm] + Deoxycholic acid-3glucuronide, CDA-3G [extracellular] + H+ [cytoplasm] + Orthophosphate [cytoplasm]
   Genes: Abcb11

3793. Glucuronidated bile acid excretion (DCA-3G)
   ATP [cytoplasm] + Deoxycholic acid-3glucuronide, CDA-3G [cytoplasm] + H2O [cytoplasm] + 0.313668 prot_Q9JL42 [cytoplasm] -> ADP [cytoplasm] + Deoxycholic acid-3glucuronide, CDA-3G [extracellular] + H+ [cytoplasm] + Orthophosphate [cytoplasm]
   Genes: Abcc2

3794. Glucuronidated bile acid excretion (DCA-3G)
   ATP [cytoplasm] + Deoxycholic acid-3glucuronide, CDA-3G [cytoplasm] + H2O [cytoplasm] + 0.520854 prot_A0A0N4SWA2 [cytoplasm] -> ADP [cytoplasm] + Deoxycholic acid-3glucuronide, CDA-3G [extracellular] + H+ [cytoplasm] + Orthophosphate [cytoplasm]
   Genes: Abcg2

3795. Glucuronidated Compound Transport (DCA-3G)
   Deoxycholic acid-3glucuronide, CDA-3G [cytoplasm] -> Deoxycholic acid-3glucuronide, CDA-3G [endoplasmic_reticulum]

3796. Glucuronidated Compound Transport (DCA-3G) (reversible)
   Deoxycholic acid-3glucuronide, CDA-3G [endoplasmic_reticulum] -> Deoxycholic acid-3glucuronide, CDA-3G [cytoplasm]

3797. Transport of dCMP
   Deoxycytidylic Acid [extracellular] -> Deoxycytidylic Acid [cytoplasm]

3798. Transport of dCMP (reversible)
   Deoxycytidylic Acid [cytoplasm] -> Deoxycytidylic Acid [extracellular]

3799. Fatty acid transport via diffusion
   (4Z,7Z,10Z,13Z,16Z)-Docosa-4,7,10,13,16-Pentaenoic Acid [extracellular] -> (4Z,7Z,10Z,13Z,16Z)-Docosa-4,7,10,13,16-Pentaenoic Acid [cytoplasm]

3800. Fatty acid transport via diffusion (reversible)
   (4Z,7Z,10Z,13Z,16Z)-Docosa-4,7,10,13,16-Pentaenoic Acid [cytoplasm] -> (4Z,7Z,10Z,13Z,16Z)-Docosa-4,7,10,13,16-Pentaenoic Acid [extracellular]

3801. HMR 0427
   ATP [cytoplasm] + (4Z,7Z,10Z,13Z,16Z)-Docosa-4,7,10,13,16-Pentaenoic Acid [cytoplasm] + H2O [cytoplasm] + 15.7411 prot_Q8BPY1 [cytoplasm] -> ADP [cytoplasm] + (4Z,7Z,10Z,13Z,16Z)-Docosa-4,7,10,13,16-Pentaenoic Acid [extracellular] + H+ [cytoplasm] + Orthophosphate [cytoplasm]
   Genes: Abca1

3802. Deoxycytidine transport via diffusion
   Deoxycytidine [extracellular] + 1.14901 prot_A0A494BAC3 [cytoplasm] -> Deoxycytidine [cytoplasm]
   Genes: Slc29a2

3803. Deoxycytidine transport via diffusion (reversible)
   Deoxycytidine [cytoplasm] + 1.14901 prot_A0A494BAC3 [cytoplasm] -> Deoxycytidine [extracellular]
   Genes: Slc29a2

3804. HMR 6364
   Deoxycytidine [extracellular] + 2 Sodium [extracellular] + 0.0882009 prot_D6RFS6 [cytoplasm] -> Deoxycytidine [cytoplasm] + 2 Sodium [cytoplasm]
   Genes: Slc28a3

3805. Concentrative Nucleoside Transporter (CNT) TCDB:2.A.41.2.3
   Deoxycytidine [extracellular] + Sodium [extracellular] + 30.5148 prot_E9PXX9 [cytoplasm] -> Deoxycytidine [cytoplasm] + Sodium [cytoplasm]
   Genes: Slc28a1

3806. Concentrative Nucleoside Transporter (CNT) TCDB:2.A.41.2.3
   Deoxycytidine [extracellular] + Sodium [extracellular] + 0.0882009 prot_D6RFS6 [cytoplasm] -> Deoxycytidine [cytoplasm] + Sodium [cytoplasm]
   Genes: Slc28a3

3807. DEBRISOQUINEt
   Debrisoquine [extracellular] + 11.541 prot_O70577 [cytoplasm] -> Debrisoquine [cytoplasm]
   Genes: Slc22a2

3808. DEBRISOQUINEt (reversible)
   Debrisoquine [cytoplasm] + 11.541 prot_O70577 [cytoplasm] -> Debrisoquine [extracellular]
   Genes: Slc22a2

3809. Bile acid intracellular transport
   Glycochenodeoxycholate [extracellular] -> Glycochenodeoxycholate [cytoplasm]

3810. Bile acid intracellular transport (reversible)
   Glycochenodeoxycholate [cytoplasm] -> Glycochenodeoxycholate [extracellular]

3811. Glycoside-Pentoside-Hexuronide (GPH):Cation Symporter TCDB:2.A.28.1.1
   Glycochenodeoxycholate [extracellular] + 2 Sodium [extracellular] + 781.496 prot_A0A8V5KH54 [cytoplasm] -> Glycochenodeoxycholate [cytoplasm] + 2 Sodium [cytoplasm]
   Genes: Slc10a1

3812. ATP-binding Cassette (ABC) TCDB:3.A.1.201.2
   ATP [cytoplasm] + Glycochenodeoxycholate [cytoplasm] + H2O [cytoplasm] + 617.178 prot_Q9JL39 [cytoplasm] -> ADP [cytoplasm] + Glycochenodeoxycholate [extracellular] + H+ [cytoplasm] + Orthophosphate [cytoplasm]
   Genes: Abcb11

3813. Deoyguanosine transport via diffusion
   Deoxyguanosine [extracellular] + 39.9232 prot_A0A494BAC3 [cytoplasm] -> Deoxyguanosine [cytoplasm]
   Genes: Slc29a2

3814. Deoyguanosine transport via diffusion (reversible)
   Deoxyguanosine [cytoplasm] + 39.9232 prot_A0A494BAC3 [cytoplasm] -> Deoxyguanosine [extracellular]
   Genes: Slc29a2

3815. HMR 6359
   Deoxyguanosine [extracellular] + 2 Sodium [extracellular] + 1.25058 prot_D6RFS6 [cytoplasm] -> Deoxyguanosine [cytoplasm] + 2 Sodium [cytoplasm]
   Genes: Slc28a3

3816. Concentrative Nucleoside Transporter (CNT) TCDB:2.A.41.2.4
   Deoxyguanosine [extracellular] + Sodium [extracellular] + 6.92621 prot_C1PHX7 [cytoplasm] -> Deoxyguanosine [cytoplasm] + Sodium [cytoplasm]
   Genes: Slc28a2

3817. Concentrative Nucleoside Transporter (CNT) TCDB:2.A.41.2.4
   Deoxyguanosine [extracellular] + Sodium [extracellular] + 1.25058 prot_D6RFS6 [cytoplasm] -> Deoxyguanosine [cytoplasm] + Sodium [cytoplasm]
   Genes: Slc28a3

3818. Dehydroascorbate transport (uniport)
   Dehydroascorbide [extracellular] + 0.39668 prot_Q61607 [cytoplasm] -> Dehydroascorbide [cytoplasm]
   Genes: Slc2a3

3819. Dehydroascorbate transport (uniport) (reversible)
   Dehydroascorbide [cytoplasm] + 0.39668 prot_Q61607 [cytoplasm] -> Dehydroascorbide [extracellular]
   Genes: Slc2a3

3820. Dehydroascorbate transport (uniport)
   Dehydroascorbide [extracellular] + 1.29802 prot_Q8BTM5 [cytoplasm] -> Dehydroascorbide [cytoplasm]
   Genes: Slc2a1

3821. Dehydroascorbate transport (uniport) (reversible)
   Dehydroascorbide [cytoplasm] + 1.29802 prot_Q8BTM5 [cytoplasm] -> Dehydroascorbide [extracellular]
   Genes: Slc2a1

3822. Dehydroascorbate transport (uniport)
   Dehydroascorbide [extracellular] + 0.0234098 prot_A0A0G2JDD0 [cytoplasm] -> Dehydroascorbide [cytoplasm]
   Genes: Slc2a4

3823. Dehydroascorbate transport (uniport) (reversible)
   Dehydroascorbide [cytoplasm] + 0.0234098 prot_A0A0G2JDD0 [cytoplasm] -> Dehydroascorbide [extracellular]
   Genes: Slc2a4

3824. Transport of Dihydroxyacetone Phosphate
   Dihydroxyacetone Phosphate [extracellular] -> Dihydroxyacetone Phosphate [cytoplasm]

3825. Transport of Dihydroxyacetone Phosphate (reversible)
   Dihydroxyacetone Phosphate [cytoplasm] -> Dihydroxyacetone Phosphate [extracellular]

3826. Transport of 6,7-Dihydrobiopterin
   6,7-Dihydrobiopterin [cytoplasm] -> 6,7-Dihydrobiopterin [extracellular]

3827. Transport of 6,7-Dihydrobiopterin (reversible)
   6,7-Dihydrobiopterin [extracellular] -> 6,7-Dihydrobiopterin [cytoplasm]

3828. Transport of 3Alpha, 7Alpha-Dihydroxy-5Beta-Cholestanate, Active Transport
   ATP [cytoplasm] + 3Alpha,7Alpha-Dihydroxy-5Beta-Cholestanate [cytoplasm] + H2O [cytoplasm] + 1675.2 prot_Q9JL39 [cytoplasm] -> ADP [cytoplasm] + 3Alpha,7Alpha-Dihydroxy-5Beta-Cholestanate [extracellular] + H+ [cytoplasm] + Orthophosphate [cytoplasm]
   Genes: Abcb11

3829. Transport of 3Alpha, 7Alpha-Dihydroxy-5Beta-Cholestanate, Sodium Symport (reversible)
   3Alpha,7Alpha-Dihydroxy-5Beta-Cholestanate [extracellular] + Sodium [extracellular] + 2061.82 prot_A0A8V5KH54 [cytoplasm] -> 3Alpha,7Alpha-Dihydroxy-5Beta-Cholestanate [cytoplasm] + Sodium [cytoplasm]
   Genes: Slc10a1

3830. Transport of 3Alpha, 7Alpha-Dihydroxy-5Beta-Cholestanate, Active Transport
   ATP [cytoplasm] + 3Alpha,7Alpha-Dihydroxy-5Beta-Cholestanate [cytoplasm] + H2O [cytoplasm] + 31.5785 prot_Q9CVX4 [cytoplasm] -> ADP [cytoplasm] + 3Alpha,7Alpha-Dihydroxy-5Beta-Cholestanate [extracellular] + H+ [cytoplasm] + Orthophosphate [cytoplasm]
   Genes: Abcc3

3831. Transport of 3Alpha, 7Alpha-Dihydroxy-5Beta-Cholestanate, Sodium Symport
   3Alpha,7Alpha-Dihydroxy-5Beta-Cholestanate [cytoplasm] + Sodium [cytoplasm] + 2061.82 prot_A0A8V5KH54 [cytoplasm] -> 3Alpha,7Alpha-Dihydroxy-5Beta-Cholestanate [extracellular] + Sodium [extracellular]
   Genes: Slc10a1

3832. Deoxyinosine transport via diffusion
   Deoxyinosine [extracellular] + 13.6811 prot_A0A494BAC3 [cytoplasm] -> Deoxyinosine [cytoplasm]
   Genes: Slc29a2

3833. Deoxyinosine transport via diffusion (reversible)
   Deoxyinosine [cytoplasm] + 13.6811 prot_A0A494BAC3 [cytoplasm] -> Deoxyinosine [extracellular]
   Genes: Slc29a2

3834. HMR 6365
   Deoxyinosine [extracellular] + 2 Sodium [extracellular] + 0.320141 prot_D6RFS6 [cytoplasm] -> Deoxyinosine [cytoplasm] + 2 Sodium [cytoplasm]
   Genes: Slc28a3

3835. Concentrative Nucleoside Transporter (CNT) TCDB:2.A.41.2.4
   Deoxyinosine [extracellular] + Sodium [extracellular] + 1.90571 prot_C1PHX7 [cytoplasm] -> Deoxyinosine [cytoplasm] + Sodium [cytoplasm]
   Genes: Slc28a2

3836. Concentrative Nucleoside Transporter (CNT) TCDB:2.A.41.2.4
   Deoxyinosine [extracellular] + Sodium [extracellular] + 0.320141 prot_D6RFS6 [cytoplasm] -> Deoxyinosine [cytoplasm] + Sodium [cytoplasm]
   Genes: Slc28a3

3837. Fatty acid transport via diffusion
   Dihomo-Gamma-Linolenate [extracellular] + 22.3074 prot_Q4LDG0 [cytoplasm] -> Dihomo-Gamma-Linolenate [cytoplasm]
   Genes: Slc27a5

3838. Fatty acid transport via diffusion (reversible)
   Dihomo-Gamma-Linolenate [cytoplasm] + 22.3074 prot_Q4LDG0 [cytoplasm] -> Dihomo-Gamma-Linolenate [extracellular]
   Genes: Slc27a5

3839. ATP-binding Cassette (ABC) TCDB:3.A.1.211.1
   ATP [cytoplasm] + Dihomo-Gamma-Linolenate [cytoplasm] + H2O [cytoplasm] + 24.8497 prot_Q8BPY1 [cytoplasm] -> ADP [cytoplasm] + Dihomo-Gamma-Linolenate [extracellular] + H+ [cytoplasm] + Orthophosphate [cytoplasm]
   Genes: Abca1

3840. Xenobiotic transport
   Demethylated Antipyrine [extracellular] -> Demethylated Antipyrine [cytoplasm]

3841. Xenobiotic transport (reversible)
   Demethylated Antipyrine [cytoplasm] -> Demethylated Antipyrine [extracellular]

3842. Transport of Dimethylglycine
   N,N-Dimethylglycine [extracellular] -> N,N-Dimethylglycine [cytoplasm]

3843. Transport of Dimethylglycine (reversible)
   N,N-Dimethylglycine [cytoplasm] -> N,N-Dimethylglycine [extracellular]

3844. 2,6 dimethylheptanoyl carnitine transport
   2,6 Dimethylheptanoyl Carnitine [cytoplasm] -> 2,6 Dimethylheptanoyl Carnitine [extracellular]

3845. 2,6 dimethylheptanoyl carnitine transport (reversible)
   2,6 Dimethylheptanoyl Carnitine [extracellular] -> 2,6 Dimethylheptanoyl Carnitine [cytoplasm]

3846. Transport of Dodecanedioic Acid by FATP
   ATP [cytoplasm] + Dodecanedioic Acid [cytoplasm] + H2O [cytoplasm] -> ADP [cytoplasm] + Dodecanedioic Acid [extracellular] + H+ [cytoplasm] + Orthophosphate [cytoplasm]

3847. Transport of Dodecanedioic Acid by Diffusion (reversible)
   Dodecanedioic Acid [extracellular] -> Dodecanedioic Acid [cytoplasm]

3848. Transport of Dodecanedioic Acid by Diffusion
   Dodecanedioic Acid [cytoplasm] -> Dodecanedioic Acid [extracellular]

3849. Deoxyribose transport via diffusion
   2-Deoxy-D-Ribose [extracellular] -> 2-Deoxy-D-Ribose [cytoplasm]

3850. Deoxyribose transport via diffusion (reversible)
   2-Deoxy-D-Ribose [cytoplasm] -> 2-Deoxy-D-Ribose [extracellular]

3851. Deoxyuridine transport via diffusion
   Deoxyuridine [extracellular] + 2.55338 prot_A0A494BAC3 [cytoplasm] -> Deoxyuridine [cytoplasm]
   Genes: Slc29a2

3852. Deoxyuridine transport via diffusion (reversible)
   Deoxyuridine [cytoplasm] + 2.55338 prot_A0A494BAC3 [cytoplasm] -> Deoxyuridine [extracellular]
   Genes: Slc29a2

3853. HMR 6362
   Deoxyuridine [extracellular] + 2 Sodium [extracellular] + 0.144301 prot_D6RFS6 [cytoplasm] -> Deoxyuridine [cytoplasm] + 2 Sodium [cytoplasm]
   Genes: Slc28a3

3854. Concentrative Nucleoside Transporter (CNT) TCDB:2.A.41.2.3
   Deoxyuridine [extracellular] + Sodium [extracellular] + 50.4737 prot_E9PXX9 [cytoplasm] -> Deoxyuridine [cytoplasm] + Sodium [cytoplasm]
   Genes: Slc28a1

3855. Concentrative Nucleoside Transporter (CNT) TCDB:2.A.41.2.3
   Deoxyuridine [extracellular] + Sodium [extracellular] + 0.144301 prot_D6RFS6 [cytoplasm] -> Deoxyuridine [cytoplasm] + Sodium [cytoplasm]
   Genes: Slc28a3

3856. Transport of Phosphorylase-Limit Dextrin
   Phosphorylase-Limit Dextrin (Glycogenin-1,6{4[1,4-Glc], 4[1,4-Glc]}) [cytoplasm] -> Phosphorylase-Limit Dextrin (Glycogenin-1,6{4[1,4-Glc], 4[1,4-Glc]}) [extracellular]

3857. Transport of Phosphorylase-Limit Dextrin (reversible)
   Phosphorylase-Limit Dextrin (Glycogenin-1,6{4[1,4-Glc], 4[1,4-Glc]}) [extracellular] -> Phosphorylase-Limit Dextrin (Glycogenin-1,6{4[1,4-Glc], 4[1,4-Glc]}) [cytoplasm]

3858. D lactate transport via proton symport
   H+ [extracellular] + (R)-Lactate [extracellular] + 3.38074 prot_O70451 [cytoplasm] -> H+ [cytoplasm] + (R)-Lactate [cytoplasm]
   Genes: Slc16a7

3859. D lactate transport via proton symport (reversible)
   H+ [cytoplasm] + (R)-Lactate [cytoplasm] + 3.38074 prot_O70451 [cytoplasm] -> H+ [extracellular] + (R)-Lactate [extracellular]
   Genes: Slc16a7

3860. D lactate transport via proton symport
   H+ [extracellular] + (R)-Lactate [extracellular] + 0.8086 prot_O35308 [cytoplasm] -> H+ [cytoplasm] + (R)-Lactate [cytoplasm]
   Genes: Slc16a8

3861. D lactate transport via proton symport (reversible)
   H+ [cytoplasm] + (R)-Lactate [cytoplasm] + 0.8086 prot_O35308 [cytoplasm] -> H+ [extracellular] + (R)-Lactate [extracellular]
   Genes: Slc16a8

3862. D lactate transport via proton symport
   H+ [extracellular] + (R)-Lactate [extracellular] + 0.501394 prot_P53986 [cytoplasm] -> H+ [cytoplasm] + (R)-Lactate [cytoplasm]
   Genes: Slc16a1

3863. D lactate transport via proton symport (reversible)
   H+ [cytoplasm] + (R)-Lactate [cytoplasm] + 0.501394 prot_P53986 [cytoplasm] -> H+ [extracellular] + (R)-Lactate [extracellular]
   Genes: Slc16a1

3864. D lactate transport via proton symport
   H+ [extracellular] + (R)-Lactate [extracellular] + 1.47681 prot_Q3TMA0 [cytoplasm] -> H+ [cytoplasm] + (R)-Lactate [cytoplasm]
   Genes: Slc16a3

3865. D lactate transport via proton symport (reversible)
   H+ [cytoplasm] + (R)-Lactate [cytoplasm] + 1.47681 prot_Q3TMA0 [cytoplasm] -> H+ [extracellular] + (R)-Lactate [extracellular]
   Genes: Slc16a3

3866. Xenobiotic transport
   Aflatoxin B1 Exo-8,9-Epoxide [extracellular] -> Aflatoxin B1 Exo-8,9-Epoxide [cytoplasm]

3867. Xenobiotic transport (reversible)
   Aflatoxin B1 Exo-8,9-Epoxide [cytoplasm] -> Aflatoxin B1 Exo-8,9-Epoxide [extracellular]

3868. Xenobiotic transport
   Hydroxylated Ebastine [extracellular] -> Hydroxylated Ebastine [cytoplasm]

3869. Xenobiotic transport (reversible)
   Hydroxylated Ebastine [cytoplasm] -> Hydroxylated Ebastine [extracellular]

3870. Xenobiotic transport
   Ebastine [extracellular] -> Ebastine [cytoplasm]

3871. Xenobiotic transport (reversible)
   Ebastine [cytoplasm] -> Ebastine [extracellular]

3872. Transport of Succinic Semialdehyde, Extracellular Space
   Ecgoninium Methyl Ester [cytoplasm] -> Ecgoninium Methyl Ester [extracellular]

3873. Transport of Succinic Semialdehyde, Extracellular Space (reversible)
   Ecgoninium Methyl Ester [extracellular] -> Ecgoninium Methyl Ester [cytoplasm]

3874. Fatty acid transport via diffusion
   Omega-3-Arachidonic Acid [extracellular] -> Omega-3-Arachidonic Acid [cytoplasm]

3875. Fatty acid transport via diffusion (reversible)
   Omega-3-Arachidonic Acid [cytoplasm] -> Omega-3-Arachidonic Acid [extracellular]

3876. HMR 0359
   ATP [cytoplasm] + Omega-3-Arachidonic Acid [cytoplasm] + H2O [cytoplasm] + 21.3366 prot_Q8BPY1 [cytoplasm] -> ADP [cytoplasm] + Omega-3-Arachidonic Acid [extracellular] + H+ [cytoplasm] + Orthophosphate [cytoplasm]
   Genes: Abca1

3877. Transport of Elaidic Carnitine by Diffusion
   Elaidic carnitine [cytoplasm] -> Elaidic carnitine [extracellular]

3878. Transport of Elaidic Carnitine by Diffusion (reversible)
   Elaidic carnitine [extracellular] -> Elaidic carnitine [cytoplasm]

3879. Transport of Elaidic Carnitine, Sodium Symport
   Elaidic carnitine [cytoplasm] + Sodium [cytoplasm] -> Elaidic carnitine [extracellular] + Sodium [extracellular]

3880. Transport of Elaidic Carnitine, Sodium Symport (reversible)
   Elaidic carnitine [extracellular] + Sodium [extracellular] -> Elaidic carnitine [cytoplasm] + Sodium [cytoplasm]

3881. Fatty acid transport via diffusion
   (9E)-Octadecenoic Acid [extracellular] + 8.03003 prot_O35488 [cytoplasm] -> (9E)-Octadecenoic Acid [cytoplasm]
   Genes: Slc27a2

3882. Fatty acid transport via diffusion (reversible)
   (9E)-Octadecenoic Acid [cytoplasm] + 8.03003 prot_O35488 [cytoplasm] -> (9E)-Octadecenoic Acid [extracellular]
   Genes: Slc27a2

3883. ATP-binding Cassette (ABC) TCDB:3.A.1.211.1
   ATP [cytoplasm] + (9E)-Octadecenoic Acid [cytoplasm] + H2O [cytoplasm] + 75.3647 prot_Q8BPY1 [cytoplasm] -> ADP [cytoplasm] + (9E)-Octadecenoic Acid [extracellular] + H+ [cytoplasm] + Orthophosphate [cytoplasm]
   Genes: Abca1

3884. Transport of Estradiol
   Estradiol [extracellular] -> Estradiol [cytoplasm]

3885. Transport of Estradiol (reversible)
   Estradiol [cytoplasm] -> Estradiol [extracellular]

3886. Transport of Estriol
   ATP [cytoplasm] + Estriol [cytoplasm] + H2O [cytoplasm] -> ADP [cytoplasm] + Estriol [extracellular] + H+ [cytoplasm] + Orthophosphate [cytoplasm]

3887. HMR 9176 (reversible)
   Estriol [extracellular] -> Estriol [cytoplasm]

3888. HMR 9176
   Estriol [cytoplasm] -> Estriol [extracellular]

3889. Transport of Ethanolamine Phosphate
   Ethanolamine Phosphate [extracellular] -> Ethanolamine Phosphate [cytoplasm]

3890. Transport of Ethanolamine Phosphate (reversible)
   Ethanolamine Phosphate [cytoplasm] -> Ethanolamine Phosphate [extracellular]

3891. Ethanolamine transport via diffusion  extracellular
   Ethanolamine [extracellular] -> Ethanolamine [cytoplasm]

3892. Ethanolamine transport via diffusion  extracellular (reversible)
   Ethanolamine [cytoplasm] -> Ethanolamine [extracellular]

3893. Ethanol reversible transport
   Ethanol [extracellular] -> Ethanol [cytoplasm]

3894. Ethanol reversible transport (reversible)
   Ethanol [cytoplasm] -> Ethanol [extracellular]

3895. Transport of F1Alpha, Lysosomal
   F1Alpha [extracellular] -> F1Alpha [lysosome]

3896. Transport of F1Alpha, Lysosomal (reversible)
   F1Alpha [lysosome] -> F1Alpha [extracellular]

3897. Transport of F1Alpha, Golgi Apparatus
   F1Alpha [extracellular] -> F1Alpha [Golgi]

3898. Transport of F1Alpha, Golgi Apparatus (reversible)
   F1Alpha [Golgi] -> F1Alpha [extracellular]

3899. Fatty acid electroneutral transport
   Hexadecanoate (N-C16:0) [cytoplasm] + Sodium [cytoplasm] + 224.977 prot_Q3TN26 [cytoplasm] -> Hexadecanoate (N-C16:0) [extracellular] + Sodium [extracellular]
   Genes: Slc27a1

3900. Fatty acid electroneutral transport (reversible)
   Hexadecanoate (N-C16:0) [extracellular] + Sodium [extracellular] + 224.977 prot_Q3TN26 [cytoplasm] -> Hexadecanoate (N-C16:0) [cytoplasm] + Sodium [cytoplasm]
   Genes: Slc27a1

3901. Fatty acid electroneutral transport
   Hexadecanoate (N-C16:0) [cytoplasm] + Sodium [cytoplasm] + 2.45276 prot_Q91VE0 [cytoplasm] -> Hexadecanoate (N-C16:0) [extracellular] + Sodium [extracellular]
   Genes: Slc27a4

3902. Fatty acid electroneutral transport (reversible)
   Hexadecanoate (N-C16:0) [extracellular] + Sodium [extracellular] + 2.45276 prot_Q91VE0 [cytoplasm] -> Hexadecanoate (N-C16:0) [cytoplasm] + Sodium [cytoplasm]
   Genes: Slc27a4

3903. Fatty acid electroneutral transport
   Hexadecanoate (N-C16:0) [cytoplasm] + Sodium [cytoplasm] + 9.3341 prot_O88561 [cytoplasm] -> Hexadecanoate (N-C16:0) [extracellular] + Sodium [extracellular]
   Genes: Slc27a3

3904. Fatty acid electroneutral transport (reversible)
   Hexadecanoate (N-C16:0) [extracellular] + Sodium [extracellular] + 9.3341 prot_O88561 [cytoplasm] -> Hexadecanoate (N-C16:0) [cytoplasm] + Sodium [cytoplasm]
   Genes: Slc27a3

3905. Hexadecanoate  n C160  transport in via uniport (reversible)
   Hexadecanoate (N-C16:0) [cytoplasm] + 312.205 prot_Q4LDG0 [cytoplasm] -> Hexadecanoate (N-C16:0) [extracellular]
   Genes: Slc27a5

3906. Hexadecanoate  n C160  transport in via uniport
   Hexadecanoate (N-C16:0) [extracellular] + 312.205 prot_Q4LDG0 [cytoplasm] -> Hexadecanoate (N-C16:0) [cytoplasm]
   Genes: Slc27a5

3907. ATP-binding Cassette (ABC) TCDB:3.A.1.211.1
   ATP [cytoplasm] + H2O [cytoplasm] + Hexadecanoate (N-C16:0) [cytoplasm] + 107.634 prot_Q8BPY1 [cytoplasm] -> ADP [cytoplasm] + H+ [cytoplasm] + Hexadecanoate (N-C16:0) [extracellular] + Orthophosphate [cytoplasm]
   Genes: Abca1

3908. Uptake of Hexadecanoate by the enterocytes, EC 6.2.1.3
   ATP [cytoplasm] + CoA [cytoplasm] + Hexadecanoate (N-C16:0) [extracellular] + 0.43945 prot_Q91VE0 [cytoplasm] -> AMP [cytoplasm] + Palmitoyl Coenzyme A (N-C16:0 Coenzyme A) [cytoplasm] + Diphosphate [cytoplasm]
   Genes: Slc27a4

3909. Fatty acid electroneutral transport
   Sodium [cytoplasm] + Octadecenoate (N-C18:1) [cytoplasm] + 54.6966 prot_Q3TN26 [cytoplasm] -> Sodium [extracellular] + Octadecenoate (N-C18:1) [extracellular]
   Genes: Slc27a1

3910. Fatty acid electroneutral transport (reversible)
   Sodium [extracellular] + Octadecenoate (N-C18:1) [extracellular] + 54.6966 prot_Q3TN26 [cytoplasm] -> Sodium [cytoplasm] + Octadecenoate (N-C18:1) [cytoplasm]
   Genes: Slc27a1

3911. Octadecenoate  n C181  transport in via uniport (reversible)
   Octadecenoate (N-C18:1) [cytoplasm] + 138.259 prot_Q4LDG0 [cytoplasm] -> Octadecenoate (N-C18:1) [extracellular]
   Genes: Slc27a5

3912. Octadecenoate  n C181  transport in via uniport
   Octadecenoate (N-C18:1) [extracellular] + 138.259 prot_Q4LDG0 [cytoplasm] -> Octadecenoate (N-C18:1) [cytoplasm]
   Genes: Slc27a5

3913. ATP-binding Cassette (ABC) TCDB:3.A.1.211.1
   ATP [cytoplasm] + H2O [cytoplasm] + Octadecenoate (N-C18:1) [cytoplasm] + 23.944 prot_Q8BPY1 [cytoplasm] -> ADP [cytoplasm] + H+ [cytoplasm] + Octadecenoate (N-C18:1) [extracellular] + Orthophosphate [cytoplasm]
   Genes: Abca1

3914. Uptake of octadecenoate by the enterocytes
   ATP [cytoplasm] + CoA [cytoplasm] + Octadecenoate (N-C18:1) [extracellular] + 0.43945 prot_Q91VE0 [cytoplasm] -> AMP [cytoplasm] + Octadecenoyl Coenzyme A (N-C18:1 Coenzyme A) [cytoplasm] + Diphosphate [cytoplasm]
   Genes: Slc27a4

3915. Fatty acid electroneutral transport
   Sodium [cytoplasm] + Octadecanoate (N-C18:0) [cytoplasm] + 110.872 prot_Q3TN26 [cytoplasm] -> Sodium [extracellular] + Octadecanoate (N-C18:0) [extracellular]
   Genes: Slc27a1

3916. Fatty acid electroneutral transport (reversible)
   Sodium [extracellular] + Octadecanoate (N-C18:0) [extracellular] + 110.872 prot_Q3TN26 [cytoplasm] -> Sodium [cytoplasm] + Octadecanoate (N-C18:0) [cytoplasm]
   Genes: Slc27a1

3917. HMR 0253
   ATP [cytoplasm] + H2O [cytoplasm] + Octadecanoate (N-C18:0) [cytoplasm] + 65.1214 prot_Q8BPY1 [cytoplasm] -> ADP [cytoplasm] + H+ [cytoplasm] + Octadecanoate (N-C18:0) [extracellular] + Orthophosphate [cytoplasm]
   Genes: Abca1

3918. Uptake of octadecanoate (n-C18:0) by the enterocytes, EC 6.2.1.3
   ATP [cytoplasm] + CoA [cytoplasm] + Octadecanoate (N-C18:0) [extracellular] + 0.912804 prot_standard [cytoplasm] -> AMP [cytoplasm] + Diphosphate [cytoplasm] + Stearoyl Coenzyme A (N-C18:0 Coenzyme A) [cytoplasm]

3919. Octadecanoate  n C180  transport in via uniport
   Octadecanoate (N-C18:0) [extracellular] + 164.472 prot_Q4LDG0 [cytoplasm] -> Octadecanoate (N-C18:0) [cytoplasm]
   Genes: Slc27a5

3920. Octadecanoate  n C180  transport in via uniport (reversible)
   Octadecanoate (N-C18:0) [cytoplasm] + 164.472 prot_Q4LDG0 [cytoplasm] -> Octadecanoate (N-C18:0) [extracellular]
   Genes: Slc27a5

3921. Fatty acid electroneutral transport
   Lignocerate [cytoplasm] + Sodium [cytoplasm] + 171.12 prot_Q4LDG0 [cytoplasm] -> Lignocerate [extracellular] + Sodium [extracellular]
   Genes: Slc27a5

3922. Fatty acid electroneutral transport (reversible)
   Lignocerate [extracellular] + Sodium [extracellular] + 171.12 prot_Q4LDG0 [cytoplasm] -> Lignocerate [cytoplasm] + Sodium [cytoplasm]
   Genes: Slc27a5

3923. Fatty acid electroneutral transport
   Lignocerate [cytoplasm] + Sodium [cytoplasm] + 8.13454 prot_O35488 [cytoplasm] -> Lignocerate [extracellular] + Sodium [extracellular]
   Genes: Slc27a2

3924. Fatty acid electroneutral transport (reversible)
   Lignocerate [extracellular] + Sodium [extracellular] + 8.13454 prot_O35488 [cytoplasm] -> Lignocerate [cytoplasm] + Sodium [cytoplasm]
   Genes: Slc27a2

3925. Fatty acid transport via diffusion (reversible)
   Lignocerate [cytoplasm] + 8.13454 prot_O35488 [cytoplasm] -> Lignocerate [extracellular]
   Genes: Slc27a2

3926. Lignocerate Transport by FATP
   ATP [cytoplasm] + CoA [cytoplasm] + Lignocerate [extracellular] + 9.46053 prot_Q3TN26 [cytoplasm] -> AMP [cytoplasm] + Diphosphate [cytoplasm] + Tetracosanoyl Coenzyme A [cytoplasm]
   Genes: Slc27a1

3927. Lignocerate Transport by FATP
   ATP [cytoplasm] + CoA [cytoplasm] + Lignocerate [extracellular] + 5.5421 prot_O35488 [cytoplasm] -> AMP [cytoplasm] + Diphosphate [cytoplasm] + Tetracosanoyl Coenzyme A [cytoplasm]
   Genes: Slc27a2

3928. Fatty acid transport via diffusion
   Lignocerate [extracellular] + 8.13454 prot_O35488 [cytoplasm] -> Lignocerate [cytoplasm]
   Genes: Slc27a2

3929. ATP-binding Cassette (ABC) TCDB:3.A.1.211.1
   ATP [cytoplasm] + H2O [cytoplasm] + Lignocerate [cytoplasm] + 70.2293 prot_Q8BPY1 [cytoplasm] -> ADP [cytoplasm] + H+ [cytoplasm] + Lignocerate [extracellular] + Orthophosphate [cytoplasm]
   Genes: Abca1

3930. Transport to Extracellular Space
   D-Fructose 1,6-Bisphosphate [cytoplasm] -> D-Fructose 1,6-Bisphosphate [extracellular]

3931. Transport to Extracellular Space (reversible)
   D-Fructose 1,6-Bisphosphate [extracellular] -> D-Fructose 1,6-Bisphosphate [cytoplasm]

3932. Formyl-N-Acetyl-5-Methoxykynurenamine Diffusion, Cytosol
   Formyl-N-Acetyl-5-Methoxykynurenamine [cytoplasm] -> Formyl-N-Acetyl-5-Methoxykynurenamine [extracellular]

3933. Formyl-N-Acetyl-5-Methoxykynurenamine Diffusion, Cytosol (reversible)
   Formyl-N-Acetyl-5-Methoxykynurenamine [extracellular] -> Formyl-N-Acetyl-5-Methoxykynurenamine [cytoplasm]

3934. Transport of N-Formimidoyl-L-Glutamate
   N-Formimidoyl-L-Glutamate [cytoplasm] -> N-Formimidoyl-L-Glutamate [extracellular]

3935. Transport of N-Formimidoyl-L-Glutamate (reversible)
   N-Formimidoyl-L-Glutamate [extracellular] -> N-Formimidoyl-L-Glutamate [cytoplasm]

3936. D-fructose transport in via uniport
   D-Fructose [extracellular] + 161.618 prot_Q2TK25 [cytoplasm] -> D-Fructose [cytoplasm]
   Genes: Slc2a8

3937. D-fructose transport in via uniport (reversible)
   D-Fructose [cytoplasm] + 161.618 prot_Q2TK25 [cytoplasm] -> D-Fructose [extracellular]
   Genes: Slc2a8

3938. D-fructose transport in via uniport
   D-Fructose [extracellular] + 0.477685 prot_E9PXR7 [cytoplasm] -> D-Fructose [cytoplasm]
   Genes: Slc2a2

3939. D-fructose transport in via uniport (reversible)
   D-Fructose [cytoplasm] + 0.477685 prot_E9PXR7 [cytoplasm] -> D-Fructose [extracellular]
   Genes: Slc2a2

3940. D-fructose transport in via uniport
   D-Fructose [extracellular] + 2.36171 prot_B1ARZ3 [cytoplasm] -> D-Fructose [cytoplasm]
   Genes: Slc2a7

3941. D-fructose transport in via uniport (reversible)
   D-Fructose [cytoplasm] + 2.36171 prot_B1ARZ3 [cytoplasm] -> D-Fructose [extracellular]
   Genes: Slc2a7

3942. D-fructose transport in via uniport
   D-Fructose [extracellular] + 1.57894 prot_Q9WV38 [cytoplasm] -> D-Fructose [cytoplasm]
   Genes: Slc2a5

3943. D-fructose transport in via uniport (reversible)
   D-Fructose [cytoplasm] + 1.57894 prot_Q9WV38 [cytoplasm] -> D-Fructose [extracellular]
   Genes: Slc2a5

3944. D-fructose transport  via sodium cotransport
   D-Fructose [extracellular] + Sodium [extracellular] + 1.75714 prot_F6UXY4 [cytoplasm] -> D-Fructose [cytoplasm] + Sodium [cytoplasm]
   Genes: Slc5a10

3945. D-fructose transport  via sodium cotransport (reversible)
   D-Fructose [cytoplasm] + Sodium [cytoplasm] + 1.75714 prot_F6UXY4 [cytoplasm] -> D-Fructose [extracellular] + Sodium [extracellular]
   Genes: Slc5a10

3946. D-fructose transport  via sodium cotransport
   D-Fructose [extracellular] + Sodium [extracellular] + 0.829797 prot_Q8VDT1 [cytoplasm] -> D-Fructose [cytoplasm] + Sodium [cytoplasm]
   Genes: Slc5a9

3947. D-fructose transport  via sodium cotransport (reversible)
   D-Fructose [cytoplasm] + Sodium [cytoplasm] + 0.829797 prot_Q8VDT1 [cytoplasm] -> D-Fructose [extracellular] + Sodium [extracellular]
   Genes: Slc5a9

3948. Blood group intracellular transport
   Iii3Fuc-Nlc6Cer [extracellular] -> Iii3Fuc-Nlc6Cer [cytoplasm]

3949. Blood group intracellular transport (reversible)
   Iii3Fuc-Nlc6Cer [cytoplasm] -> Iii3Fuc-Nlc6Cer [extracellular]

3950. Blood group intracellular transport
   Lea Glycolipid [extracellular] -> Lea Glycolipid [cytoplasm]

3951. Blood group intracellular transport (reversible)
   Lea Glycolipid [cytoplasm] -> Lea Glycolipid [extracellular]

3952. Blood group intracellular transport
   (Gal)2 (GalNac)1 (Glc)1 (GlcNac)1 (LFuc)2 (Cer)1 [extracellular] -> (Gal)2 (GalNac)1 (Glc)1 (GlcNac)1 (LFuc)2 (Cer)1 [cytoplasm]

3953. Blood group intracellular transport (reversible)
   (Gal)2 (GalNac)1 (Glc)1 (GlcNac)1 (LFuc)2 (Cer)1 [cytoplasm] -> (Gal)2 (GalNac)1 (Glc)1 (GlcNac)1 (LFuc)2 (Cer)1 [extracellular]

3954. Blood group intracellular transport
   Iv3-A-Neuac,Iii3-A-Fuc-Nlc4Cer [extracellular] -> Iv3-A-Neuac,Iii3-A-Fuc-Nlc4Cer [cytoplasm]

3955. Blood group intracellular transport (reversible)
   Iv3-A-Neuac,Iii3-A-Fuc-Nlc4Cer [cytoplasm] -> Iv3-A-Neuac,Iii3-A-Fuc-Nlc4Cer [extracellular]

3956. Blood group intracellular transport
   Iv3-A-Neu5Ac,Iii4-A-Fuc-Lc4Cer [extracellular] -> Iv3-A-Neu5Ac,Iii4-A-Fuc-Lc4Cer [cytoplasm]

3957. Blood group intracellular transport (reversible)
   Iv3-A-Neu5Ac,Iii4-A-Fuc-Lc4Cer [cytoplasm] -> Iv3-A-Neu5Ac,Iii4-A-Fuc-Lc4Cer [extracellular]

3958. Blood group intracellular transport
   Ley Glycolipid [extracellular] -> Ley Glycolipid [cytoplasm]

3959. Blood group intracellular transport (reversible)
   Ley Glycolipid [cytoplasm] -> Ley Glycolipid [extracellular]

3960. Blood group intracellular transport
   V3Fuc,Iii3Fuc-Nlc6Cer [extracellular] -> V3Fuc,Iii3Fuc-Nlc6Cer [cytoplasm]

3961. Blood group intracellular transport (reversible)
   V3Fuc,Iii3Fuc-Nlc6Cer [cytoplasm] -> V3Fuc,Iii3Fuc-Nlc6Cer [extracellular]

3962. Blood group intracellular transport
   (Gal)4 (Glc)1 (GlcNac)3 (LFuc)3 (Cer)1 [extracellular] -> (Gal)4 (Glc)1 (GlcNac)3 (LFuc)3 (Cer)1 [cytoplasm]

3963. Blood group intracellular transport (reversible)
   (Gal)4 (Glc)1 (GlcNac)3 (LFuc)3 (Cer)1 [cytoplasm] -> (Gal)4 (Glc)1 (GlcNac)3 (LFuc)3 (Cer)1 [extracellular]

3964. Blood group intracellular transport
   (Gal)3 (Glc)1 (GlcNac)2 (LFuc)3 (Cer)1 [extracellular] -> (Gal)3 (Glc)1 (GlcNac)2 (LFuc)3 (Cer)1 [cytoplasm]

3965. Blood group intracellular transport (reversible)
   (Gal)3 (Glc)1 (GlcNac)2 (LFuc)3 (Cer)1 [cytoplasm] -> (Gal)3 (Glc)1 (GlcNac)2 (LFuc)3 (Cer)1 [extracellular]

3966. Blood group intracellular transport
   Leb Glycolipid [extracellular] -> Leb Glycolipid [cytoplasm]

3967. Blood group intracellular transport (reversible)
   Leb Glycolipid [cytoplasm] -> Leb Glycolipid [extracellular]

3968. Blood group intracellular transport
   Lacto-N-Fucopentaosyl Iii Ceramide [extracellular] -> Lacto-N-Fucopentaosyl Iii Ceramide [cytoplasm]

3969. Blood group intracellular transport (reversible)
   Lacto-N-Fucopentaosyl Iii Ceramide [cytoplasm] -> Lacto-N-Fucopentaosyl Iii Ceramide [extracellular]

3970. Blood group intracellular transport
   (Gal)3 (Glc)1 (GlcNac)1 (LFuc)2 (Cer)1 [extracellular] -> (Gal)3 (Glc)1 (GlcNac)1 (LFuc)2 (Cer)1 [cytoplasm]

3971. Blood group intracellular transport (reversible)
   (Gal)3 (Glc)1 (GlcNac)1 (LFuc)2 (Cer)1 [cytoplasm] -> (Gal)3 (Glc)1 (GlcNac)1 (LFuc)2 (Cer)1 [extracellular]

3972. Transport of Fucosyl Galactosylgloboside
   Fucosyl Galactosylgloboside [cytoplasm] -> Fucosyl Galactosylgloboside [extracellular]

Subsystem: Transport, extracellular